A KEGG organism pathway
Organism: Acinetobacter sp. NyZ410 (Prokaryotes > Bacteria > other Gammaproteobacteria > Acinetobacter)
The steps and any description are KEGG's general ones. This genome's genes are matched to them by orthology.
Only part of this genome's gene assignments is listed here.

Genes:
* rpoD (MTO68_05140): RNA polymerase primary sigma factor [K03086]

The pathway described above: Flagellar assembly - Acinetobacter sp. NyZ410
KEGG pathway acny02040
Class: Cellular Processes > Cell motility
